AGORA2 Escherichia coli KTE20: Terpenoid backbone biosynthesis
Organism: Escherichia coli KTE20
20 reactions and 16 genes.

1. 1-deoxy-D-xylulose 5-phosphate synthase, EC 4.1.3.37
   Glyceraldehyde 3-phosphate + H+ + Pyruvate -> CO2 + 1-deoxy-D-xylulose 5-phosphate  (cytosol)
   Genes: 1169339.3.652.peg
   MetaNetX MNXR55306

2. 1-deoxy-D-xylulose reductoisomerase, reversible, EC 1.1.1.267
   1-deoxy-D-xylulose 5-phosphate + H+ + NADPH <-> 2-C-methyl-D-erythritol 4-phosphate + NADP+  (cytosol)
   Genes: WE7_RS24505 or WP_001520517.1
   MetaNetX MNXR1818

3. 2-C-methyl-D-erythritol 4-phosphate cytidylyltransferase, EC 2.7.7.60
   2-C-methyl-D-erythritol 4-phosphate + CTP + H+ -> 4-(cytidine 5-diphospho)-2-C-methyl-D-erythritol + Diphosphate  (cytosol)
   Genes: WE7_RS17350 or WP_000246138.1
   MetaNetX MNXR69431

4. 4-(cytidine 5-diphospho)-2-C-methyl-D-erythritol kinase, EC 2.7.1.148
   4-(cytidine 5-diphospho)-2-C-methyl-D-erythritol + ATP -> 2-phospho-4-(cytidine 5-diphospho)-2-C-methyl-D-erythritol + ADP + H+  (cytosol)
   Genes: WE7_RS04765
   MetaNetX MNXR1102

5. 2-C-methyl-D-erythritol 2,4-cyclodiphosphate synthase, EC 4.6.1.12
   2-phospho-4-(cytidine 5-diphospho)-2-C-methyl-D-erythritol -> 2-C-methyl-D-erythritol 2,4-cyclodiphosphate + CMP  (cytosol)
   Genes: WE7_RS17355 or WP_001521152.1
   MetaNetX MNXR3474

6. 2C-methyl-D-erythritol 2,4 cyclodiphosphate dehydratase, EC 1.17.7.1
   2-C-methyl-D-erythritol 2,4-cyclodiphosphate + NADH -> 1-hydroxy-2-methyl-2-(E)-butenyl 4-diphosphate + H2O + NAD+  (cytosol)
   Genes: WE7_RS18440
   MetaNetX MNXR55700

7. 1-hydroxy-2-methyl-2-(E)-butenyl 4-diphosphate reductase (dmpp), EC 1.17.1.2
   1-hydroxy-2-methyl-2-(E)-butenyl 4-diphosphate + H+ + NADH -> Dimethylallyl diphosphate + H2O + NAD+  (cytosol)
   Genes: WE7_RS25215 or WP_001166395.1
   MetaNetX MNXR68731

8. Dimethylallyl-diphosphate:aspulvinone-E dimethylallyltransferase
   Aspulvinone E + 2 Dimethylallyl diphosphate <-> Aspulvinone H + 2 Diphosphate  (cytosol)
   Genes: WE7_RS09875

9. 4-hydroxy-3-methylbut-2-enyl diphosphate reductase (NADP), reversible, EC 1.17.1.2
   1-hydroxy-2-methyl-2-(E)-butenyl 4-diphosphate + H+ + NADPH <-> Dimethylallyl diphosphate + H2O + NADP+  (cytosol)
   Genes: WP_001166395.1 or WE7_RS25215
   MetaNetX MNXR71767

10. dimethylallyl-diphosphate:leachianone-G 2-dimethylallyltransferase
   Dimethylallyl diphosphate + Leachianone G <-> Diphosphate + Sophoraflavanone G  (cytosol)
   Genes: WE7_RS08740

11. dimethylallyl-diphosphate:naringenin 8-dimethylallyltransferase
   Dimethylallyl diphosphate + Naringenin <-> Flavaprenin + Diphosphate  (cytosol)
   Genes: WE7_RS10470

12. 1-hydroxy-2-methyl-2-(E)-butenyl 4-diphosphate reductase (ipdp), EC 1.17.1.2
   1-hydroxy-2-methyl-2-(E)-butenyl 4-diphosphate + H+ + NADH -> H2O + Isopentenyl diphosphate + NAD+  (cytosol)
   Genes: WE7_RS25215 or WP_001166395.1
   MetaNetX MNXR55660

13. geranylgeranyltranstransferase, EC 2.5.1.81
   2-trans,6-trans,10-trans-geranylgeranyl diphosphate(3-) + Isopentenyl diphosphate -> all-trans-Pentaprenyl diphosphate + Diphosphate  (cytosol)
   Genes: WE7_RS14530
   MetaNetX MNXR71442

14. trans-pentaprenyltranstransferase, EC 2.5.1.90
   Isopentenyl diphosphate + all-trans-Pentaprenyl diphosphate -> all-trans-Hexaprenyl diphosphate + Diphosphate  (cytosol)
   Genes: WE7_RS14530
   MetaNetX MNXR74519

15. trans-hexaprenyltranstransferase, EC 2.5.1.30
   all-trans-Hexaprenyl diphosphate + Isopentenyl diphosphate -> all-trans-Heptaprenyl diphosphate + Diphosphate  (cytosol)
   Genes: WE7_RS14530
   MetaNetX MNXR69238

16. all-trans-Heptaprenyltransferase, EC 2.5.1.90
   all-trans-Heptaprenyl diphosphate + Isopentenyl diphosphate -> all-trans-Octaprenyl diphosphate + Diphosphate  (cytosol)
   Genes: WE7_RS14530
   MetaNetX MNXR74518

17. prenyl transferase, EC 2.5.1.30
   Farnesyl diphosphate + 4 Isopentenyl diphosphate -> all-trans-Heptaprenyl diphosphate + 4 Diphosphate  (cytosol)

18. isopentenyl-diphosphateNAD(P)+ oxidoreductase, EC 1.17.1.2
   1-hydroxy-2-methyl-2-(E)-butenyl 4-diphosphate + H+ + NADPH -> H2O + Isopentenyl diphosphate + NADP+  (cytosol)
   Genes: WP_001166395.1 or WE7_RS25215
   MetaNetX MNXR57060

19. S-prenyl-L-cysteine:oxygen oxidoreductase
   H2O + O2 + Prenyl-L-cysteine -> L-cysteine + Hydrogen peroxide + Prenal  (cytosol)
   Genes: WP_001305659.1

20. solanesyl-diphosphate:4-hydroxybenzoate nonaprenyltransferase
   4-hydroxybenzoate + all-trans-Nonaprenyl diphosphate; solanesyl diphosphate <-> Nonaprenyl-4-hydroxybenzoate + Diphosphate  (cytosol)
   Genes: WE7_RS09875

Genes: WE7_RS04765, WE7_RS09875, WE7_RS25215, WP_001166395.1, WE7_RS24505, WP_001520517.1, 1169339.3.652.peg, WE7_RS14530, WE7_RS08740, WE7_RS18440, WE7_RS17355, WP_001521152.1, WE7_RS17350, WP_000246138.1, WE7_RS10470, WP_001305659.1